Pathway: Propanoate metabolism - Marinobacter nauticus VT8
KEGG pathway maq00640
Organism: Marinobacter nauticus VT8 (Prokaryotes > Bacteria > other Gammaproteobacteria > Marinobacter)
The steps and any description are KEGG's general ones. This genome's genes are matched to them by orthology.
Class: Metabolism > Carbohydrate metabolism

## Methylcitrate cycle (module M00982, complete in this genome)
1) Oxaloacetate + Propanoyl-CoA <=> 2-Methylcitrate. 2-Methylcitrate + CoA <=> Propanoyl-CoA + Oxaloacetate + H2O (R00931, EC 2.3.3.5). Catalysed by 2-methylcitrate synthase: Maqu_1665.
2) 2-Methylcitrate => 2-Methyl-trans-aconitate. 2-Methylcitrate <=> 2-Methyl-trans-aconitate + H2O (R11263, EC 4.2.1.117). Catalysed by 2-methylcitrate dehydratase (2-methyl-trans-aconitate forming): Maqu_1664.
3) 2-Methyl-trans-aconitate <=> (Z)-But-2-ene-1,2,3-tricarboxylate (R11264, EC 5.3.3.-). Catalysed by 2-methylaconitate isomerase: Maqu_1663.
Alternative to steps 2-3: 2-Methylcitrate => (Z)-But-2-ene-1,2,3-tricarboxylate. 2-Methylcitrate <=> (Z)-But-2-ene-1,2,3-tricarboxylate + H2O (R04424, EC 4.2.1.79). Catalysed by 2-methylcitrate dehydratase: Maqu_1662.
4) (Z)-But-2-ene-1,2,3-tricarboxylate <=> (2S,3R)-3-Hydroxybutane-1,2,3-tricarboxylate. (2S,3R)-3-Hydroxybutane-1,2,3-tricarboxylate <=> (Z)-But-2-ene-1,2,3-tricarboxylate + H2O (R04425, EC 4.2.1.99). Catalysed by aconitate hydratase 2 / 2-methylisocitrate dehydratase: Maqu_1859; aconitate hydratase A / 2-methylisocitrate dehydratase: Maqu_3674.
5) (2S,3R)-3-Hydroxybutane-1,2,3-tricarboxylate <=> Succinate. (2S,3R)-3-Hydroxybutane-1,2,3-tricarboxylate <=> Pyruvate + Succinate (R00409, EC 4.1.3.30). Catalysed by isocitrate/methylisocitrate lyase: Maqu_3465; methylisocitrate lyase: Maqu_1666.
6) Succinate => Fumarate. Quinone + Succinate <=> Hydroquinone + Fumarate (R02164, EC 1.3.5.1). Catalysed by succinate dehydrogenase flavoprotein subunit: Maqu_1152; succinate dehydrogenase iron-sulfur subunit: Maqu_1153; succinate dehydrogenase cytochrome b subunit: Maqu_1150; succinate dehydrogenase membrane anchor subunit: Maqu_1151.
7) Fumarate => (S)-Malate. (S)-Malate <=> Fumarate + H2O (R01082, EC 4.2.1.2). Catalysed by fumarate hydratase, class I: Maqu_2035; fumarate hydratase, class II: Maqu_3405.
8) (S)-Malate => Oxaloacetate. (S)-Malate + Quinone <=> Oxaloacetate + Hydroquinone (R00361, EC 1.1.5.4). Catalysed by malate dehydrogenase (quinone): Maqu_0370, Maqu_1383, Maqu_3398.

## Further reactions
Propenoyl-CoA <=> 3-Hydroxypropionyl-CoA. 3-Hydroxypropionyl-CoA <=> Propenoyl-CoA + H2O (R03045, EC 4.2.1.17). Catalysed by 3-hydroxyacyl-CoA dehydrogenase / enoyl-CoA hydratase / 3-hydroxybutyryl-CoA epimerase: Maqu_2490; 3-hydroxyacyl-CoA dehydrogenase / enoyl-CoA hydratase / 3-hydroxybutyryl-CoA epimerase / enoyl-CoA isomerase: Maqu_1144.
3-Oxopropanoate => Acetyl-CoA. 3-Oxopropanoate + CoA + NAD+ <=> Acetyl-CoA + CO2 + NADH + H+ (R00705, EC 1.2.1.18, 1.2.1.27). Catalysed by malonate-semialdehyde dehydrogenase (acetylating) / methylmalonate-semialdehyde dehydrogenase: Maqu_2133.
3-Oxopropanoate => Acetyl-CoA. 3-Oxopropanoate + CoA + NADP+ <=> Acetyl-CoA + CO2 + NADPH + H+ (R00706, EC 1.2.1.18). Catalysed by malonate-semialdehyde dehydrogenase (acetylating) / methylmalonate-semialdehyde dehydrogenase: Maqu_2133.
Propanoyl-CoA <=> Propionyladenylate. Propionyladenylate + CoA <=> AMP + Propanoyl-CoA (R00926, EC 6.2.1.1, 6.2.1.17). Catalysed by acetyl-CoA synthetase: Maqu_2219; propionyl-CoA synthetase: Maqu_1730.
Propionyladenylate <=> Propanoate. ATP + Propanoate <=> Diphosphate + Propionyladenylate (R01354, EC 6.2.1.1, 6.2.1.17). Catalysed by acetyl-CoA synthetase: Maqu_2219; propionyl-CoA synthetase: Maqu_1730.
Propanoyl phosphate <=> Propanoyl-CoA. Propanoyl-CoA + Orthophosphate <=> Propanoyl phosphate + CoA (R00921, EC 2.3.1.8). Catalysed by phosphate acetyltransferase: Maqu_1132.
Thiamin diphosphate + 2-Oxobutanoate => 2-(alpha-Hydroxypropyl)thiamine diphosphate. 2-Oxobutanoate + Thiamin diphosphate <=> 2-(alpha-Hydroxypropyl)thiamine diphosphate + CO2 (R10996, EC 1.2.4.4). Catalysed by 2-oxoisovalerate dehydrogenase E1 component subunit alpha: Maqu_1382; 2-oxoisovalerate dehydrogenase E1 component subunit beta: Maqu_1381.
2-(alpha-Hydroxypropyl)thiamine diphosphate + Enzyme N6-(lipoyl)lysine <=> Enzyme N6-(S-propyldihydrolipoyl)lysine + Thiamin diphosphate (R10997, EC 1.2.4.4). Catalysed by 2-oxoisovalerate dehydrogenase E1 component subunit alpha: Maqu_1382; 2-oxoisovalerate dehydrogenase E1 component subunit beta: Maqu_1381.
Enzyme N6-(S-propyldihydrolipoyl)lysine => Enzyme N6-(dihydrolipoyl)lysine + Propanoyl-CoA. Propanoyl-CoA + Enzyme N6-(dihydrolipoyl)lysine <=> CoA + Enzyme N6-(S-propyldihydrolipoyl)lysine (R10998, EC 2.3.1.168). Catalysed by 2-oxoisovalerate dehydrogenase E2 component (dihydrolipoyl transacylase): Maqu_1380.
Enzyme N6-(dihydrolipoyl)lysine => Enzyme N6-(lipoyl)lysine. Enzyme N6-(dihydrolipoyl)lysine + NAD+ <=> Enzyme N6-(lipoyl)lysine + NADH + H+ (R07618, EC 1.8.1.4). Catalysed by dihydrolipoyl dehydrogenase: Maqu_1156, Maqu_3487.
Propanoate <=> Propanoyl phosphate. ATP + Propanoate <=> ADP + Propanoyl phosphate (R01353, EC 2.7.2.1). Catalysed by acetate kinase: Maqu_1133.
Propenoyl-CoA => Propanoyl-CoA. Propanoyl-CoA + NADP+ <=> Propenoyl-CoA + NADPH + H+ (R00919, EC 1.3.1.-). Catalysed by acrylyl-CoA reductase (NADPH): Maqu_3408.
beta-Alanine <=> 3-Oxopropanoate. beta-Alanine + 2-Oxoglutarate <=> 3-Oxopropanoate + L-Glutamate (R00908, EC 2.6.1.19). Catalysed by 4-aminobutyrate aminotransferase: Maqu_2210; 4-aminobutyrate aminotransferase / (S)-3-amino-2-methylpropionate transaminase / 5-aminovalerate transaminase: Maqu_0007.
Acetyl-CoA => Malonyl-CoA. ATP + Acetyl-CoA + HCO3- <=> ADP + Orthophosphate + Malonyl-CoA (R00742, EC 6.4.1.2). Catalysed by acetyl-CoA carboxylase, biotin carboxylase subunit: Maqu_3445; acetyl-CoA carboxylase carboxyl transferase subunit alpha: Maqu_0917; acetyl-CoA carboxylase carboxyl transferase subunit beta: Maqu_1556; acetyl-CoA carboxylase biotin carboxyl carrier protein: Maqu_3444.
(S)-Methylmalonate semialdehyde => Propanoyl-CoA. (S)-Methylmalonate semialdehyde + CoA + NAD+ <=> Propanoyl-CoA + CO2 + NADH + H+ (R00935, EC 1.2.1.27). Catalysed by malonate-semialdehyde dehydrogenase (acetylating) / methylmalonate-semialdehyde dehydrogenase: Maqu_2133.
Succinate <=> Succinyl-CoA. ATP + Succinate + CoA <=> ADP + Orthophosphate + Succinyl-CoA (R00405, EC 6.2.1.5). Catalysed by succinyl-CoA synthetase alpha subunit: Maqu_1158; succinyl-CoA synthetase beta subunit: Maqu_1157.
Glycerone phosphate => Methylglyoxal. Glycerone phosphate <=> Methylglyoxal + Orthophosphate (R01016, EC 4.2.3.3). Catalysed by methylglyoxal synthase: Maqu_1906.

## Modules complete in this genome
Methylcitrate cycle (M00982)
